Cardiolipin Biosynthesis CL(18:1(9Z)/22:5(7Z,10Z,13Z,16Z,19Z)/20:2(11Z,14Z)/20:4(5Z,8Z,11Z,14Z)) (SMP0216175)

Organism: Homo sapiens
Category: Metabolite Pathway / Metabolic

Summary:
Cardiolipin (CL) is an important component of the inner mitochondrial membrane where it constitutes about 20% of the total lipid composition. It is essential for the optimal function of numerous enzymes that are involved in mitochondrial energy metabolism (Wikipedia). Cardiolipin biosynthesis occurs mainly in the mitochondria, but there also exists an alternative synthesis route for CDP-diacylglycerol that takes place in the endoplasmic reticulum. This second route may supplement this pathway. All membrane-localized enzymes are coloured dark green in the image. First, dihydroxyacetone phosphate (or glycerone phosphate) from glycolysis is used by the cytosolic enzyme glycerol-3-phosphate dehydrogenase [NAD(+)] to synthesize sn-glycerol 3-phosphate. Second, the mitochondrial outer membrane enzyme glycerol-3-phosphate acyltransferase esterifies an acyl-group to the sn-1 position of sn-glycerol 3-phosphate to form 1-acyl-sn-glycerol 3-phosphate (lysophosphatidic acid or LPA). Third, the enzyme 1-acyl-sn-glycerol-3-phosphate acyltransferase converts LPA into phosphatidic acid (PA or 1,2-diacyl-sn-glycerol 3-phosphate) by esterifying an acyl-group to the sn-2 position of the glycerol backbone. PA is then transferred to the inner mitochondrial membrane to continue cardiolipin synthesis. Fourth, magnesium-dependent phosphatidate cytidylyltransferase catalyzes the conversion of PA into CDP-diacylglycerol. Fifth, CDP-diacylglycerol--glycerol-3-phosphate 3-phosphatidyltransferase synthesizes phosphatidylglycerophosphate (PGP). Sixth, phosphatidylglycerophosphatase and protein-tyrosine phosphatase dephosphorylates PGP to form phosphatidylglycerol (PG). Last, cardiolipin synthase catalyzes the synthesis of cardiolipin by transferring a phosphatidyl group from a second CDP-diacylglycerol to PG. It requires a divalent metal cation cofactor.

Reactions among these elements:
1. Dihydroxyacetone phosphate + NADH => Glycerol 3-phosphate + NAD; catalyst: Glycerol-3-phosphate dehydrogenase [NAD(+)], cytoplasmic (GPD1)
2. Oleoyl-CoA + Glycerol 3-phosphate => Coenzyme A + LysoPA(18:1(9Z)/0:0); catalyst: Glycerol-3-phosphate acyltransferase (GPAM), glycerol-3-phosphate acyltransferase
3. LysoPA(18:1(9Z)/0:0) + Clupanodonoyl-CoA => PA(18:1(9Z)/22:5(7Z,10Z,13Z,16Z,19Z)) + Coenzyme A; catalyst: 1-Acyl-sn-glycerol-3-phosphate acyltransferase epsilon (AGPAT5)
4. Cytidine triphosphate + PA(18:1(9Z)/22:5(7Z,10Z,13Z,16Z,19Z)) => Pyrophosphate + CDP-DG(18:1(9Z)/22:5(7Z,10Z,13Z,16Z,19Z)); catalyst: Phosphatidate cytidylyltransferase 2 (CDS2)
5. CDP-DG(18:1(9Z)/22:5(7Z,10Z,13Z,16Z,19Z)) + Glycerol 3-phosphate => PGP(18:1(9Z)/22:5(7Z,10Z,13Z,16Z,19Z)) + Cytidine monophosphate; catalyst: CDP-diacylglycerol--glycerol-3-phosphate 3-phosphatidyltransferase, mitochondrial (PGS1)

Proteins:
Glycerol-3-phosphate dehydrogenase [NAD(+)], cytoplasmic (GPD1, P21695); 1-Acyl-sn-glycerol-3-phosphate acyltransferase epsilon (AGPAT5, Q9NUQ2); Phosphatidate cytidylyltransferase 2 (CDS2, O95674); CDP-diacylglycerol--glycerol-3-phosphate 3-phosphatidyltransferase, mitochondrial (PGS1, Q32NB8); Phosphatidylglycerophosphatase and protein-tyrosine phosphatase 1 (PTPMT1, Q8WUK0); Cardiolipin synthase (CRLS1, Q9UJA2); Glycerol-3-phosphate acyltransferase

Genes in the diagram:
GPAM

Metabolites:
CDP-DG(18:1(9Z)/22:5(7Z,10Z,13Z,16Z,19Z)); Clupanodonoyl-CoA; Coenzyme A; Cytidine monophosphate; Cytidine triphosphate; Dihydroxyacetone phosphate; Glycerol 3-phosphate; Hydrogen Ion; LysoPA(18:1(9Z)/0:0); NAD; NADH; Oleoyl-CoA; PA(18:1(9Z)/22:5(7Z,10Z,13Z,16Z,19Z)); PG(16:0/16:0); PGP(18:1(9Z)/22:5(7Z,10Z,13Z,16Z,19Z)); Phosphate; Pyrophosphate; Water

References:
PMID 16678169, PMID 21173190, PMID 22409430, PMID 18238778, PMID 24549054, PMID 7772607, PMID 14702039, PMID 17974005